Heme and Siroheme Biosynthesis in Klebsiella pneumoniae subsp. pneumoniae MGH 78578
Subsystem of Klebsiella pneumoniae MGH 78578 SEED model (ModelSEED/ProjectNotebooks), a genome-scale metabolic model of Klebsiella pneumoniae subsp. pneumoniae MGH 78578. It holds 13 reactions and 13 genes.

1. S-Adenosyl-L-methionine:uroporphyrin-III C-methyltransferase (rxn02056), EC 4.99.1.4
   2 H+ + Siroheme ⇌ Sirohydrochlorin + Fe2+  (cytosol)
   Genes: (peg.3113) or (peg.3796)

2. S-Adenosyl-L-methionine:uroporphyrin-III C-methyltransferase (rxn02774), EC 1.3.1.76
   NAD + Precorrin 2 ⇌ NADH + H+ + Sirohydrochlorin  (cytosol)
   Genes: (peg.3113) or (peg.3796) or (peg.4335)

3. Protoporphyrin ferro-lyase (rxn00224), EC 4.99.1.1
   Protoporphyrin + Fe2+ ⇌ Heme + 2 H+  (cytosol)
   Genes: peg.463

4. L-glutamate-semialdehyde: NADP+ (rxn06591), EC 1.2.1.70
   NADPH + H+ + L-Glutamyl-tRNA-Glu ⇌ NADP + L-Glutamate1-semialdehyde + tRNA-Glu  (cytosol)
   Genes: peg.2252

5. (S)-4-Amino-5-oxopentanoate 4,5-aminomutase (rxn01629), EC 5.4.3.8
   5-Aminolevulinate ⇌ L-Glutamate1-semialdehyde  (cytosol)
   Genes: peg.173

6. 5-Aminolevulinate hydro-lyase(adding 5-aminolevulinate and (rxn00029), EC 4.2.1.24
   2 5-Aminolevulinate → 2 H2O + H+ + Porphobilinogen  (cytosol)
   Genes: peg.317

7. Porphobilinogen ammonia-lyase (polymerizing) (rxn00060), EC 2.5.1.61
   H2O + 4 Porphobilinogen → 4 NH3 + Hydroxymethylbilane  (cytosol)
   Genes: peg.4337

8. Hydroxymethylbilane hydro-lyase(cyclizing) (rxn02264), EC 4.2.1.75
   Hydroxymethylbilane ⇌ H2O + UroporphyrinogenIII  (cytosol)
   Genes: peg.4336

9. Uroporphyrinogen-III carboxy-lyase (rxn02288), EC 4.1.1.37
   4 H+ + UroporphyrinogenIII ⇌ 4 CO2 + CoproporphyrinogenIII  (cytosol)
   Genes: peg.4401

10. Coproporphyrinogen:oxygen oxidoreductase(decarboxylating) (rxn02303), EC 1.3.3.3
   O2 + 2 H+ + CoproporphyrinogenIII ⇌ 2 H2O + 2 CO2 + ProtoporphyrinogenIX  (cytosol)
   Genes: peg.2785

11. coproporphyrinogen-III:S-adenosyl-L-methionine (rxn04704), EC 1.3.99.22
   2 S-Adenosyl-L-methionine + CoproporphyrinogenIII ⇌ 2 CO2 + 2 L-Methionine + ProtoporphyrinogenIX + 2 5'-Deoxyadenosine  (cytosol)
   Genes: (peg.3397) or (peg.4213)

12. S-Adenosyl-L-methionine:uroporphyrin-III C-methyltransferase (rxn02287), EC 2.1.1.107
   2 S-Adenosyl-L-methionine + UroporphyrinogenIII ⇌ 2 S-Adenosyl-homocysteine + 2 H+ + Precorrin 2  (cytosol)
   Genes: (peg.3113) or (peg.3796) or (peg.4335)

13. Uroporphyrinogen I carboxy-lyase (rxn03384), EC 4.1.1.37
   4 H+ + UroporphyrinogenI ⇌ 4 CO2 + CoproporphyrinogenI  (cytosol)
   Genes: peg.4401